Path2Models BMID000000140907: Fluorobenzoate degradation
Organism: Pedobacter heparinus (strain ATCC 13125 / DSM 2366 / NCIB 9290)
2 reactions and 1 gene.
The model assigns no subsystems; reactions are grouped by the KEGG pathway of their KEGG reaction, so a group may be only a fragment of its pathway. Arrows are two-way because the pipeline did not curate directions.

1. 4-fluoromuconolactone lactonohydrolase, EC 3.1.1.45
   H2O + 4-Fluoromuconolactone ⇌ 2 H(+) + maleylacetate + fluoride  (intracellular)
   Genes: Phep_2950

2. 5-fluoromuconolactone lactonohydrolase, EC 3.1.1.45
   H2O + 5-Fluoromuconolactone ⇌ 2 H(+) + maleylacetate + fluoride  (intracellular)
   Genes: Phep_2950